Path2Models BMID000000140326: Nicotinate and nicotinamide metabolism
Organism: Kosmotoga olearia (strain TBF 19.5.1)
20 reactions and 19 genes.
The model assigns no subsystems; reactions are grouped by the KEGG pathway of their KEGG reaction, so a group may be only a fragment of its pathway. Arrows are two-way because the pipeline did not curate directions.

- H(+) + hydrogen peroxide + Iminoaspartate ⇌ dioxygen + L-aspartate(1-) in the intracellular. L-aspartate:oxygen oxidoreductase (EC 1.4.3.16), no gene assigned.
- Iminoaspartate + glycerone phosphate ⇌ 2 H2O + quinolinate(2-) + phosphate in the intracellular. glycerone phosphate:iminosuccinate alkyltransferase (cyclizing) (EC 2.5.1.72), no gene assigned.
- 2 H(+) + 5-phosphoribosyl diphosphate + quinolinate(2-) ⇌ diphosphate(3-) + CO(2) + nicotinate beta-D-ribonucleotide in the intracellular. Nicotinate-nucleotide:pyrophosphate phosphoribosyltransferase (carboxylating) (EC 2.4.2.19), encoded by MetaCyc_GHRV_827_MONOMER.
- nicotinate beta-D-ribonucleotide + H2O ⇌ beta-D-ribosylnicotinate + phosphate in the intracellular. Nicotinate D-ribonucleotide phosphohydrolase (EC 3.1.3.5), encoded by Kole_0744 or Kole_0902.
- H(+) + nicotinate + alpha-D-ribose 1-phosphate(2-) ⇌ beta-D-ribosylnicotinate + phosphate in the intracellular. Nicotinate D-ribonucleoside:orthophosphate ribosyltransferase (EC 2.4.2.1), encoded by Kole_1474 or Kole_1712.
- H(+) + nicotinate beta-D-ribonucleotide + ATP ⇌ diphosphate(3-) + deamido-NAD(2-) in the intracellular. ATP:nicotinamide-nucleotide adenylyltransferase (EC 2.7.7.1, 2.7.7.18), encoded by Kole_2123 or MetaCyc_GHRV_2177_MONOMER.
- H2O + ATP + deamido-NAD(2-) + L-glutamine zwitterion ⇌ H(+) + diphosphate(3-) + AMP + NAD(+) + L-glutamate in the intracellular. Deamido-NAD+:L-glutamine amido-ligase (AMP-forming) (EC 6.3.1.5, 6.3.5.1), encoded by Kole_1614 or Kole_1677 or MetaCyc_GHRV_1652_MONOMER.
- H(+) + diphosphate(3-) + AMP + NAD(+) ⇌ NH4(+) + ATP + deamido-NAD(2-) in the intracellular. deamido-NAD+:ammonia ligase (AMP-forming) (EC 6.3.1.5, 6.3.5.1), encoded by Kole_1677 or Kole_1614 or MetaCyc_GHRV_1721_MONOMER.
- H2O + nicotinamide ⇌ NH4(+) + nicotinate in the intracellular. Nicotinamide amidohydrolase (EC 3.5.1.19), encoded by MetaCyc_GHRV_336_MONOMER.
- H(+) + nicotinate + 5-phosphoribosyl diphosphate ⇌ diphosphate(3-) + nicotinate beta-D-ribonucleotide in the intracellular. Nicotinate D-ribonucleotide:diphosphate phosphoribosyltransferase (EC 2.4.2.11), encoded by Kole_0805.
- H2O + beta-nicotinamide D-ribonucleotide ⇌ NH4(+) + nicotinate beta-D-ribonucleotide in the intracellular. Nicotinamide-D-ribonucleotide amidohydrolase (EC 3.5.1.42), encoded by MetaCyc_GHRV_1818_MONOMER.
- H(+) + ATP + beta-nicotinamide D-ribonucleotide ⇌ diphosphate(3-) + NAD(+) in the intracellular. ATP:nicotinamide-nucleotide adenylyltransferase (EC 2.7.7.1, 2.7.7.18), encoded by Kole_2123.
- H(+) + NADP(+) + ADP ⇌ ATP + NAD(+) in the intracellular. ATP:NAD+ 2'-phosphotransferase (EC 2.7.1.23), encoded by Kole_0206 or MetaCyc_GHRV_215_MONOMER.
- NADPH + NAD(+) ⇌ NADH(2-) + NADP(+) in the intracellular. NADPH:NAD+ oxidoreductase (EC 1.6.1.1, 1.6.1.2), encoded by Kole_0206.
- H2O + NADP(+) ⇌ NAD(+) + phosphate in the intracellular. NADP+ 2'-phosphohydrolase (EC 3.1.3.-), no gene assigned.
- H2O + NAD(+) ⇌ H(+) + nicotinamide + ADP-D-ribose in the intracellular. NAD nucleosidase, mitochondrial (EC 3.2.2.5, 3.2.2.6, 3.5.1.-), no gene assigned.
- H(+) + nicotinamide + alpha-D-ribose 1-phosphate(2-) ⇌ beta-nicotinamide D-riboside + phosphate in the intracellular. N-Ribosylnicotinamide:orthophosphate ribosyltransferase (EC 2.4.2.1), encoded by Kole_1474 or Kole_1712.
- H2O + beta-nicotinamide D-ribonucleotide ⇌ beta-nicotinamide D-riboside + phosphate in the intracellular. Nicotinamide ribonucleotide phosphohydrolase (EC 3.1.3.5), encoded by Kole_0744 or Kole_0902 or MetaCyc_GHRV_924_MONOMER or MetaCyc_GHRV_764_MONOMER.
- H2O + beta-nicotinamide D-ribonucleotide ⇌ H(+) + nicotinamide + D-ribose 5-phosphate in the intracellular. Nicotinamide D-ribonucleotide phosphoribohydrolase (EC 3.2.2.14), no gene assigned.
- H2O + NAD(+) ⇌ 2 H(+) + AMP + beta-nicotinamide D-ribonucleotide in the intracellular. NAD+ phosphohydrolase (EC 3.6.1.22, 3.6.1.9, 6.5.1.2), encoded by MetaCyc_GHRV_1419_MONOMER.